One subsystem of Path2Models BMID000000140228, a genome-scale metabolic model of Francisella tularensis subsp. holarctica (strain LVS): 7 reactions and 7 genes.
The model assigns no subsystems; reactions are grouped by the KEGG pathway of their KEGG reaction, so a group may be only a fragment of its pathway. Arrows are two-way because the pipeline did not curate directions.

reaction | equation | compartment | EC | gene rule | PMID
D-Glyceraldehyde:NAD+ oxidoreductase | H2O + D-glyceraldehyde + NAD(+) <-> 2 H(+) + NADH(2-) + D-glycerate | intracellular | 1.2.1.3 | FTL_1009 | -
1,2-diacyl-sn-glycerol 3-phosphate phosphohydrolase | 1,2-diacyl-sn-glycerol + phosphate <-> a 1,2-diacylglycerol-3-phosphate + H2O | intracellular | 3.1.3.4, 3.1.3.81 | FTL_1728 | -
acyl-CoA:1-acyl-sn-glycerol-3-phosphate 2-O-acyltransferase | a 1,2-diacylglycerol-3-phosphate + CoA <-> 1-acyl-sn-glycerol 3-phosphate + acyl-CoA | intracellular | 2.3.1.51 | FTL_0087 or FTL_0088 | -
acyl-CoA:sn-glycerol-3-phosphate 1-O-acyltransferase | CoA + 1-acyl-sn-glycerol 3-phosphate <-> acyl-CoA + sn-glycerol 3-phosphate(2-) | intracellular | 2.3.1.15 | FTL_0839 or FTL_1142 | -
ATP:glycerol 3-phosphotransferase | H(+) + sn-glycerol 3-phosphate(2-) + ADP <-> ATP + alditol | intracellular | 2.7.1.30 | FTL_1644 | -
sn-glycerol-3-phosphate phosphohydrolase | H2O + sn-glycerol 3-phosphate(2-) <-> alditol + phosphate | intracellular | 3.1.3.21 | FTL_1644 | -
ATP:1,2-diacylglycerol 3-phosphotransferase | H(+) + a 1,2-diacylglycerol-3-phosphate + ADP <-> ATP + 1,2-diacyl-sn-glycerol | intracellular | 2.7.1.107 | FTL_1728 | -

Genes: FTL_1728, FTL_0087, FTL_0088, FTL_0839, FTL_1142, FTL_1644, FTL_1009

Subsystem: Glycerolipid metabolism